# Nucleotide metabolism - Streptomyces lividans
KEGG pathway slv01232
Organism: Streptomyces lividans (Prokaryotes > Bacteria > Actinomycetota > Streptomyces)
Projected from a reference pathway through KEGG orthologs, so not all of it need apply to this organism.
Class: Pathway map

Deoxyribonucleotide biosynthesis, ADP/GDP/CDP/UDP => dATP/dGTP/dCTP/dUTP (module M00053, complete in this genome)
1. ADP => dADP. dADP + Thioredoxin disulfide + H2O <=> Thioredoxin + ADP (R02017, EC 1.17.4.1). Catalysed by ribonucleoside-diphosphate reductase alpha chain: nrdJ (SLIV_09590), SLIV_12230; ribonucleoside-diphosphate reductase beta chain: SLIV_12235.
2. dADP <=> dATP. ATP + dADP <=> ADP + dATP (R01137, EC 2.7.4.6). Catalysed by nucleoside-diphosphate kinase: ndk (SLIV_24615).
3. New starting compound: GDP => dGDP. dGDP + Thioredoxin disulfide + H2O <=> GDP + Thioredoxin (R02019, EC 1.17.4.1). Catalysed by ribonucleoside-diphosphate reductase alpha chain: nrdJ, SLIV_12230; ribonucleoside-diphosphate reductase beta chain: SLIV_12235.
4. dGDP <=> dGTP. ATP + dGDP <=> ADP + dGTP (R01857, EC 2.7.4.6). Catalysed by nucleoside-diphosphate kinase: ndk.
5. New starting compound: CDP => dCDP. dCDP + Thioredoxin disulfide + H2O <=> Thioredoxin + CDP (R02024, EC 1.17.4.1). Catalysed by ribonucleoside-diphosphate reductase alpha chain: nrdJ, SLIV_12230; ribonucleoside-diphosphate reductase beta chain: SLIV_12235.
6. dCDP <=> dCTP. ATP + dCDP <=> ADP + dCTP (R02326, EC 2.7.4.6). Catalysed by nucleoside-diphosphate kinase: ndk.
7. New starting compound: UDP <=> dUDP. dUDP + Thioredoxin disulfide + H2O <=> Thioredoxin + UDP (R02018, EC 1.17.4.1). Catalysed by ribonucleoside-diphosphate reductase alpha chain: nrdJ, SLIV_12230; ribonucleoside-diphosphate reductase beta chain: SLIV_12235.
8. dUDP <=> dUTP. ATP + dUDP <=> ADP + dUTP (R02331, EC 2.7.4.6). Catalysed by nucleoside-diphosphate kinase: ndk.

Pyrimidine deoxyribonucleotide biosynthesis, UDP => dTTP (module M00938, complete in this genome)
1. UDP <=> dUDP. Reaction R02018 (nrdJ, SLIV_12230, SLIV_12235), as in step 7 of module M00053.
2. dUDP <=> dUTP. Reaction R02331 (ndk), as in step 8 of module M00053.
3. dUTP => dUMP. dUTP + H2O <=> dUMP + Diphosphate (R02100, EC 3.6.1.23). Catalysed by dUTP diphosphatase: dut (SLIV_09265).
4. dUMP => dTMP. dUMP + 5,10-Methylenetetrahydrofolate <=> Dihydrofolate + dTMP (R02101, EC 2.1.1.45). Catalysed by thymidylate synthase: SLIV_08540. Alternatively: 5,10-Methylenetetrahydrofolate + dUMP + NADPH + H+ <=> Tetrahydrofolate + dTMP + NADP+ (R06613, EC 2.1.1.148). Catalysed by thymidylate synthase (FAD): thyX (SLIV_09920).
5. dTMP => dTDP. ATP + dTMP <=> ADP + dTDP (R02094, EC 2.7.4.9). Catalysed by dTMP kinase: SLIV_20575.
6. dTDP <=> dTTP. ATP + dTDP <=> ADP + dTTP (R02093, EC 2.7.4.6). Catalysed by nucleoside-diphosphate kinase: ndk.

Guanine ribonucleotide biosynthesis, IMP => GDP,GTP (module M00050, complete in this genome)
1. IMP => Xanthosine 5'-phosphate. IMP + NAD+ + H2O <=> Xanthosine 5'-phosphate + NADH + H+ (R01130, EC 1.1.1.205). Catalysed by IMP dehydrogenase: SLIV_14505, guaB (SLIV_14510).
2. Xanthosine 5'-phosphate => GMP. ATP + Xanthosine 5'-phosphate + Ammonia <=> AMP + Diphosphate + GMP (R01230, EC 6.3.5.2). Catalysed by GMP synthase (glutamine-hydrolysing): guaA (SLIV_14440). Alternatively: ATP + Xanthosine 5'-phosphate + L-Glutamine + H2O <=> AMP + Diphosphate + GMP + L-Glutamate (R01231, EC 6.3.5.2). Catalysed by GMP synthase (glutamine-hydrolysing): guaA.
3. GMP <=> GDP. ATP + GMP <=> ADP + GDP (R00332, EC 2.7.4.8). Catalysed by guanylate kinase: gmk (SLIV_30375).
4. GDP <=> GTP. ATP + GDP <=> ADP + GTP (R00330, EC 2.7.4.6). Catalysed by nucleoside-diphosphate kinase: ndk.

Pyrimidine ribonucleotide biosynthesis, UMP => UDP/UTP,CDP/CTP (module M00052, complete in this genome)
1. UMP <=> UDP. ATP + UMP <=> ADP + UDP (R00158, EC 2.7.4.22). Catalysed by uridylate kinase: pyrH (SLIV_10420).
2. UDP <=> UTP. ATP + UDP <=> ADP + UTP (R00156, EC 2.7.4.6). Catalysed by nucleoside-diphosphate kinase: ndk.
3. UTP => CTP. ATP + UTP + Ammonia <=> ADP + Orthophosphate + CTP (R00571, EC 6.3.4.2). Catalysed by CTP synthase: pyrG (SLIV_28860). Alternatively: ATP + UTP + L-Glutamine + H2O <=> ADP + Orthophosphate + CTP + L-Glutamate (R00573, EC 6.3.4.2). Catalysed by CTP synthase: pyrG.
4. CTP <=> CDP. ATP + CDP <=> ADP + CTP (R00570, EC 2.7.4.6). Catalysed by nucleoside-diphosphate kinase: ndk.

Adenine ribonucleotide degradation, AMP => Urate (module M00958, complete in this genome)
1. AMP => IMP. Reaction R00181. No gene is listed for this step.
2. IMP => Inosine. IMP + H2O <=> Inosine + Orthophosphate (R01126, EC 3.1.3.5). Catalysed by 5'-nucleotidase: SLIV_17615; 5'-nucleotidase: nagD (SLIV_23440).
3. From the substrate of step 1: AMP => Adenosine. AMP + H2O <=> Adenosine + Orthophosphate (R00183, EC 3.1.3.5). Catalysed by 5'-nucleotidase: SLIV_17615; 5'-nucleotidase: nagD.
4. Adenosine => Inosine. Adenosine + H2O <=> Inosine + Ammonia (R01560, EC 3.5.4.4). Catalysed by adenosine deaminase: add2 (SLIV_02955), add1 (SLIV_13870), SLIV_15120; purine-nucleoside/S-methyl-5'-thioadenosine phosphorylase / adenosine deaminase: SLIV_27300.
5. Inosine <=> Hypoxanthine. Inosine + Orthophosphate <=> Hypoxanthine + alpha-D-Ribose 1-phosphate (R01863, EC 2.4.2.1). Catalysed by purine-nucleoside phosphorylase: punA (SLIV_13790); purine-nucleoside/S-methyl-5'-thioadenosine phosphorylase / adenosine deaminase: SLIV_27300.
6. Hypoxanthine => Xanthine. Hypoxanthine + NAD+ + H2O <=> Xanthine + NADH + H+ (R01768, EC 1.17.1.4). Catalysed by xanthine dehydrogenase YagR molybdenum-binding subunit: SLIV_32140, SLIV_34485; xanthine dehydrogenase YagS FAD-binding subunit: SLIV_32135, SLIV_34490; xanthine dehydrogenase small subunit: SLIV_13540; xanthine dehydrogenase large subunit: SLIV_13535; xanthine dehydrogenase YagT iron-sulfur-binding subunit: SLIV_32130, SLIV_34495.
7. Xanthine => Urate. Xanthine + NAD+ + H2O <=> Urate + NADH + H+ (R02103, EC 1.17.1.4). Catalysed by xanthine dehydrogenase YagR molybdenum-binding subunit: SLIV_32140, SLIV_34485; xanthine dehydrogenase YagS FAD-binding subunit: SLIV_32135, SLIV_34490; xanthine dehydrogenase small subunit: SLIV_13540; xanthine dehydrogenase large subunit: SLIV_13535; xanthine dehydrogenase YagT iron-sulfur-binding subunit: SLIV_32130, SLIV_34495.

Adenine ribonucleotide biosynthesis, IMP => ADP,ATP (module M00049, complete in this genome)
1. IMP => N6-(1,2-Dicarboxyethyl)-AMP. GTP + IMP + L-Aspartate <=> GDP + Orthophosphate + N6-(1,2-Dicarboxyethyl)-AMP (R01135, EC 6.3.4.4). Catalysed by adenylosuccinate synthase: purA (SLIV_20150).
2. N6-(1,2-Dicarboxyethyl)-AMP => AMP. N6-(1,2-Dicarboxyethyl)-AMP <=> Fumarate + AMP (R01083, EC 4.3.2.2). Catalysed by adenylosuccinate lyase: SLIV_31520.
3. AMP <=> ADP. ATP + AMP <=> 2 ADP (R00127, EC 2.7.4.3). Catalysed by adenylate kinase: adk (SLIV_14745).
4. ADP <=> ATP. ATP + NDP <=> ADP + Nucleoside triphosphate (R00331, EC 2.7.4.6). Catalysed by nucleoside-diphosphate kinase: ndk.

Guanine ribonucleotide degradation, GMP => Urate (module M00959, complete in this genome)
1. GMP => Guanosine. GMP + H2O <=> Guanosine + Orthophosphate (R01227, EC 3.1.3.5). Catalysed by 5'-nucleotidase: SLIV_17615; 5'-nucleotidase: nagD.
2. Guanosine <=> Guanine. Guanosine + Orthophosphate <=> Guanine + alpha-D-Ribose 1-phosphate (R02147, EC 2.4.2.1). Catalysed by purine-nucleoside phosphorylase: punA; purine-nucleoside/S-methyl-5'-thioadenosine phosphorylase / adenosine deaminase: SLIV_27300.
3. Guanine => Xanthine. Guanine + H2O <=> Xanthine + Ammonia (R01676, EC 3.5.4.3). Catalysed by guanine deaminase: SLIV_13525.
4. Xanthine => Urate. Reaction R02103 (SLIV_32140, SLIV_34485, SLIV_32135, SLIV_34490, SLIV_13540, SLIV_13535, SLIV_32130, SLIV_34495), as in step 7 of module M00958.

Further reactions
- Adenine <=> AMP. AMP + Diphosphate <=> Adenine + 5-Phospho-alpha-D-ribose 1-diphosphate (R00190, EC 2.4.2.7). Catalysed by adenine phosphoribosyltransferase: apt (SLIV_30205).
- Adenine => Hypoxanthine. Adenine + H2O <=> Hypoxanthine + Ammonia (R01244, EC 3.5.4.2). Catalysed by adenine deaminase: SLIV_24955.
- Hypoxanthine => IMP. IMP + Diphosphate <=> Hypoxanthine + 5-Phospho-alpha-D-ribose 1-diphosphate (R01132, EC 2.4.2.8). Catalysed by hypoxanthine phosphoribosyltransferase: hpt (SLIV_20745).
- GMP => IMP. IMP + Ammonia + NADP+ <=> GMP + NADPH + H+ (R01134, EC 1.7.1.7). Catalysed by GMP reductase: guaB1 (SLIV_30460).
- dGTP => Deoxyguanosine. dGTP + H2O <=> Deoxyguanosine + Triphosphate (R01856, EC 3.1.5.1). Catalysed by dGTPase: SLIV_25335.
- dGMP => Deoxyguanosine. dGMP + H2O <=> Deoxyguanosine + Orthophosphate (R01968, EC 3.1.3.5). Catalysed by 5'-nucleotidase: SLIV_17615; 5'-nucleotidase: nagD.
- Deoxyguanosine <=> Guanine. Deoxyguanosine + Orthophosphate <=> Guanine + 2-Deoxy-D-ribose 1-phosphate (R01969, EC 2.4.2.1). Catalysed by purine-nucleoside phosphorylase: punA.
- Guanine => GMP. GMP + Diphosphate <=> Guanine + 5-Phospho-alpha-D-ribose 1-diphosphate (R01229, EC 2.4.2.8). Catalysed by hypoxanthine phosphoribosyltransferase: hpt.
- dGMP <=> dGDP. ATP + dGMP <=> ADP + dGDP (R02090, EC 2.7.4.8). Catalysed by guanylate kinase: gmk.
- Cytosine => Uracil. Cytosine + H2O <=> Uracil + Ammonia (R00974, EC 3.5.4.1). Catalysed by cytosine/creatinine deaminase: SLIV_15180.
- Uracil => UMP. UMP + Diphosphate <=> Uracil + 5-Phospho-alpha-D-ribose 1-diphosphate (R00966, EC 2.4.2.9). Catalysed by uracil phosphoribosyltransferase: upp (SLIV_18200); pyrimidine operon attenuation protein / uracil phosphoribosyltransferase: pyrR (SLIV_30330).
- UMP => Uridine. UMP + H2O <=> Uridine + Orthophosphate (R00963, EC 3.1.3.5). Catalysed by 5'-nucleotidase: SLIV_17615; 5'-nucleotidase: nagD.
- Uridine => UMP. ATP + Uridine <=> ADP + UMP (R00964, EC 2.7.1.48). Catalysed by uridine kinase: SLIV_13830.
- Uridine => UMP. GTP + Uridine <=> GDP + UMP (R00968, EC 2.7.1.48). Catalysed by uridine kinase: SLIV_13830.
- CMP => Cytidine. CMP + H2O <=> Cytidine + Orthophosphate (R00511, EC 3.1.3.5). Catalysed by 5'-nucleotidase: SLIV_17615; 5'-nucleotidase: nagD.
- Cytidine => CMP. ATP + Cytidine <=> ADP + CMP (R00513, EC 2.7.1.48). Catalysed by uridine kinase: SLIV_13830.
- CMP <=> CDP. ATP + CMP <=> ADP + CDP (R00512, EC 2.7.4.25). Catalysed by CMP/dCMP kinase: cmk (SLIV_28940).
- Cytidine => CMP. GTP + Cytidine <=> GDP + CMP (R00517, EC 2.7.1.48). Catalysed by uridine kinase: SLIV_13830.
- Cytidine => Uridine. Cytidine + H2O <=> Uridine + Ammonia (R01878, EC 3.5.4.5). Catalysed by cytidine deaminase: SLIV_10225, SLIV_13930.
- dUMP => dUDP. ATP + dUMP <=> ADP + dUDP (R02098, EC 2.7.4.9). Catalysed by dTMP kinase: SLIV_20575.
- dUMP => Deoxyuridine. dUMP + H2O <=> Deoxyuridine + Orthophosphate (R02102, EC 3.1.3.5). Catalysed by 5'-nucleotidase: SLIV_17615; 5'-nucleotidase: nagD.
- Deoxyuridine => dUMP. ATP + Deoxyuridine <=> ADP + dUMP (R02099, EC 2.7.1.21). Catalysed by thymidine kinase: tdk (SLIV_09380).
- dCMP => Deoxycytidine. dCMP + H2O <=> Deoxycytidine + Orthophosphate (R01664, EC 3.1.3.5). Catalysed by 5'-nucleotidase: SLIV_17615; 5'-nucleotidase: nagD.
- dCMP <=> dCDP. ATP + dCMP <=> ADP + dCDP (R01665, EC 2.7.4.25). Catalysed by CMP/dCMP kinase: cmk.
- Deoxycytidine => Deoxyuridine. Deoxycytidine + H2O <=> Deoxyuridine + Ammonia (R02485, EC 3.5.4.5). Catalysed by cytidine deaminase: SLIV_10225, SLIV_13930.
- dCTP => dUTP. dCTP + H2O <=> dUTP + Ammonia (R02325, EC 3.5.4.13). Catalysed by dCTP deaminase: dcd (SLIV_19910).
- dTMP => Thymidine. dTMP + H2O <=> Thymidine + Orthophosphate (R01569, EC 3.1.3.5). Catalysed by 5'-nucleotidase: SLIV_17615; 5'-nucleotidase: nagD.
- Thymidine => dTMP. ATP + Thymidine <=> ADP + dTMP (R01567, EC 2.7.1.21). Catalysed by thymidine kinase: tdk.
- Thymidine <=> Thymine. Thymidine + Orthophosphate <=> Thymine + 2-Deoxy-D-ribose 1-phosphate (R01570, EC 2.4.2.4). Catalysed by thymidine phosphorylase: deoA (SLIV_13925).
- dTTP => dTMP. dTTP + H2O <=> dTMP + Diphosphate (R11323, EC 3.6.1.-). Catalysed by nucleoside triphosphate pyrophosphatase: SLIV_13760.
- Adenosine <=> AMP. ATP + Adenosine <=> ADP + AMP (R00185, EC 2.7.1.20). Catalysed by adenosine kinase: adoK (SLIV_26915).
- Adenosine <=> Adenine. Adenosine + Orthophosphate <=> Adenine + alpha-D-Ribose 1-phosphate (R01561, EC 2.4.2.1). Catalysed by purine-nucleoside phosphorylase: punA; purine-nucleoside/S-methyl-5'-thioadenosine phosphorylase / adenosine deaminase: SLIV_27300.
- Xanthine => Xanthosine 5'-phosphate. Xanthosine 5'-phosphate + Diphosphate <=> Xanthine + 5-Phospho-alpha-D-ribose 1-diphosphate (R02142, EC 2.4.2.8). Catalysed by hypoxanthine phosphoribosyltransferase: hpt.
- Xanthosine 5'-phosphate => Xanthosine. Xanthosine 5'-phosphate + H2O <=> Xanthosine + Orthophosphate (R02719, EC 3.1.3.5). Catalysed by 5'-nucleotidase: SLIV_17615; 5'-nucleotidase: nagD.
- Xanthosine <=> Xanthine. Xanthosine + Orthophosphate <=> Xanthine + alpha-D-Ribose 1-phosphate (R02297, EC 2.4.2.1). Catalysed by purine-nucleoside phosphorylase: punA.
- UTP => UMP. UTP + H2O <=> UMP + Diphosphate (R00662, EC 3.6.1.-). Catalysed by nucleoside triphosphate pyrophosphatase: SLIV_13760.
- CTP => CMP. CTP + H2O <=> CMP + Diphosphate (R00515, EC 3.6.1.-). Catalysed by nucleoside triphosphate pyrophosphatase: SLIV_13760.
- XTP => Xanthosine 5'-phosphate. XTP + H2O <=> Xanthosine 5'-phosphate + Diphosphate (R02720, EC 3.6.1.66). Catalysed by XTP/dITP diphosphohydrolase: SLIV_23175.
- dIDP <=> dITP. ATP + dIDP <=> ADP + dITP (R03530, EC 2.7.4.6). Catalysed by nucleoside-diphosphate kinase: ndk.
- dITP => 2'-Deoxyinosine 5'-phosphate. dITP + H2O <=> 2'-Deoxyinosine 5'-phosphate + Diphosphate (R03531, EC 3.6.1.66). Catalysed by XTP/dITP diphosphohydrolase: SLIV_23175.
- 2'-Deoxyinosine 5'-phosphate => Deoxyinosine. 2'-Deoxyinosine 5'-phosphate + H2O <=> Deoxyinosine + Orthophosphate (R12958, EC 3.1.3.5). Catalysed by 5'-nucleotidase: SLIV_17615; 5'-nucleotidase: nagD.
- Deoxyinosine <=> Hypoxanthine. Deoxyinosine + Orthophosphate <=> Hypoxanthine + 2-Deoxy-D-ribose 1-phosphate (R02748, EC 2.4.2.1). Catalysed by purine-nucleoside phosphorylase: punA.
- IDP <=> ITP. ATP + IDP <=> ADP + ITP (R00722, EC 2.7.4.6). Catalysed by nucleoside-diphosphate kinase: ndk.
- dAMP <=> dADP. ATP + dAMP <=> ADP + dADP (R01547, EC 2.7.4.3). Catalysed by adenylate kinase: adk.
- dAMP => Deoxyadenosine. dAMP + H2O <=> Deoxyadenosine + Orthophosphate (R02088, EC 3.1.3.5). Catalysed by 5'-nucleotidase: SLIV_17615; 5'-nucleotidase: nagD.
- Deoxyadenosine => Deoxyinosine. Deoxyadenosine + H2O <=> Deoxyinosine + Ammonia (R02556, EC 3.5.4.4). Catalysed by adenosine deaminase: add2, add1, SLIV_15120.
- Deoxyadenosine <=> Adenine. Deoxyadenosine + Orthophosphate <=> Adenine + 2-Deoxy-D-ribose 1-phosphate (R02557, EC 2.4.2.1). Catalysed by purine-nucleoside phosphorylase: punA.

Modules complete in this genome
- Adenine ribonucleotide biosynthesis, IMP => ADP,ATP (M00049)
- Guanine ribonucleotide biosynthesis, IMP => GDP,GTP (M00050)
- Pyrimidine ribonucleotide biosynthesis, UMP => UDP/UTP,CDP/CTP (M00052)
- Deoxyribonucleotide biosynthesis, ADP/GDP/CDP/UDP => dATP/dGTP/dCTP/dUTP (M00053)
- Pyrimidine deoxyribonucleotide biosynthesis, UDP => dTTP (M00938)
- Guanine ribonucleotide degradation, GMP => Urate (M00959)
- Adenine ribonucleotide degradation, AMP => Urate (M00958)
